Glycerolipid metabolism in Lactiplantibacillus plantarum
Subsystem of Lactobacillus plantarum strain FlyG11.1.2 (Tjmoutinho/Lactobacillus), a genome-scale metabolic model of Lactiplantibacillus plantarum. It holds 4 reactions and 10 genes.
The model file names no subsystems; reactions are grouped by the subsystem or pathway that their identifiers have in BiGG, VMH, KEGG or MetaCyc, so a group may be only a fragment of its pathway.

1. ATP:glycerol 3-phosphotransferase (rxn00615_c), EC 2.7.1.30
   ATP + Glycerol <-> ADP + H+ + Glycerol-3-phosphate  (cytosol)
   Genes: 1590_._614_._peg_._2312 or 1590_._614_._peg_._2990

2. Glycerol:NAD+ oxidoreductase (rxn00763_c), EC 1.1.1.-, 1.1.1.1, 1.1.1.21
   NAD + Glycerol <-> NADH + H+ + D-Glyceraldehyde  (cytosol)
   Genes: 1590_._614_._peg_._1442 or 1590_._614_._peg_._2290 or 1590_._614_._peg_._258 or 1590_._614_._peg_._3199 or 1590_._614_._peg_._487

3. D-Glyceraldehyde:NAD+ oxidoreductase (rxn01286_c), EC 1.2.1.3
   H2O + NAD + D-Glyceraldehyde -> NADH + 2 H+ + Glycerate  (cytosol)
   Genes: 1590_._614_._peg_._3265

4. propane-1,3-diol:NAD+ 1-oxidoreductase (rxn02235_c), EC 1.1.1.202
   NAD + 1,3-Propanediol <-> NADH + H+ + 3-Hydroxypropanal  (cytosol)
   Genes: (1590_._614_._peg_._1787 or 1590_._614_._peg_._1788) or (1590_._614_._peg_._1787 or 1590_._614_._peg_._1788)